One subsystem of KBase model GCF_000196835.1, a genome-scale metabolic model of Amycolatopsis mediterranei U32: 25 reactions and 78 genes.
The model file names no subsystems; reactions are grouped by the subsystem or pathway that their identifiers have in BiGG, VMH, KEGG or MetaCyc, so a group may be only a fragment of its pathway.

- NAD + 2-methyl-3-hydroxy-butyryl-CoA ⇌ NADH + H+ + 2-Methylacetoacetyl-CoA in the cytosol. (2S,3S)-3-hydroxy-2-methylbutanoyl-CoA:NAD+ oxidoreductase (EC 1.1.1.178, 1.1.1.35), encoded by AMED_6369 and AMED_9025 and AMED_3853 and AMED_7745 and AMED_7893 and AMED_8937 and AMED_3267 and AMED_4061 and AMED_2630 and AMED_7194. KEGG R04203.
- Acetyl-CoA + Propionyl-CoA ⇌ CoA + 2-Methylacetoacetyl-CoA in the cytosol. acetyl-CoA:propanoyl-CoA 2-C-acetyltransferase (EC 2.3.1.16, 2.3.1.9), encoded by AMED_7894 or (AMED_8108 and AMED_7190 and AMED_7200 and AMED_3855 and AMED_3382 and AMED_3836 and AMED_9234 and AMED_2631 and AMED_6955 and AMED_1859 and AMED_2555 and AMED_1578 and AMED_4613). KEGG R00927.
- Dihydrolipoamide + Isobutyryl-CoA ⇌ CoA + S-(2-Methylpropionyl)-dihydrolipoamide in the cytosol. 2-methylpropanoyl-CoA:enzyme N6-(dihydrolipoyl)lysine S-(2-methylpropanoyl)transferase (EC 2.3.1.168), encoded by AMED_2168 and AMED_7569. KEGG R02662.
- Lipoamide + 2-Methyl-1-hydroxypropyl-TPP ⇌ TPP + S-(2-Methylpropionyl)-dihydrolipoamide in the cytosol. rxn07431 (EC 1.2.4.4), encoded by AMED_7570 and AMED_7571. KEGG R07600.
- TPP + H+ + 3MOP → CO2 + 2-Methyl-1-hydroxybutyl-TPP in the cytosol. rxn07434 (EC 1.2.4.4), encoded by AMED_7570 and AMED_7571. KEGG R07603.
- Lipoamide + 2-Methyl-1-hydroxybutyl-TPP ⇌ TPP + S-(2-Methylbutanoyl)-dihydrolipoamide-E in the cytosol. rxn07435 (EC 1.2.4.4), encoded by AMED_7570 and AMED_7571. KEGG R07604.
- Lipoamide + 3-Methyl-1-hydroxybutyl-TPP ⇌ TPP + S-(3-Methylbutanoyl)-dihydrolipoamide-E in the cytosol. rxn07433 (EC 1.2.4.4), encoded by AMED_7570 and AMED_7571. KEGG R07602.
- TPP + H+ + 3-Methyl-2-oxobutanoate → CO2 + 2-Methyl-1-hydroxypropyl-TPP in the cytosol. rxn07430 (EC 1.2.4.4), encoded by AMED_7570 and AMED_7571. KEGG R07599.
- TPP + H+ + 4MOP → CO2 + 3-Methyl-1-hydroxybutyl-TPP in the cytosol. rxn07432 (EC 1.2.4.4), encoded by AMED_7570 and AMED_7571. KEGG R07601.
- Dihydrolipoamide + Isovaleryl-CoA ⇌ CoA + S-(3-Methylbutanoyl)-dihydrolipoamide-E in the cytosol. 3-methylbutanoyl-CoA:enzyme N6-(dihydrolipoyl)lysine S-(3-methylbutanoyl)transferase (EC 2.3.1.168), encoded by AMED_2168 and AMED_7569. KEGG R04097.
- Dihydrolipoamide + 2-Methylbutyryl-CoA ⇌ CoA + S-(2-Methylbutanoyl)-dihydrolipoamide-E in the cytosol. (S)-2-methylbutanoyl-CoA:enzyme N6-(dihydrolipoyl)lysine S-(2-methylbutanoyl)transferase (EC 2.3.1.168), encoded by AMED_2168 and AMED_7569. KEGG R03174.
- HMG-CoA ⇌ H2O + 3-Methylglutaconyl-CoA in the cytosol. (S)-3-Hydroxy-3-methylglutaryl-CoA hydro-lyase (trans-3-methylglutaconyl-CoA-forming) (EC 4.2.1.18), encoded by AMED_6666. KEGG R02085.
- ATP + H2CO3 + Dimethylacryloyl-CoA ⇌ ADP + Phosphate + H+ + 3-Methylglutaconyl-CoA in the cytosol. 3-Methylcrotonoyl-CoA:carbon-dioxide ligase (ADP-forming) (EC 6.4.1.4), encoded by (AMED_4166 and AMED_2888 and AMED_7921) or (AMED_2887 and AMED_7922). KEGG R04138.
- 2-Oxoglutarate + L-Isoleucine ⇌ L-Glutamate + 3MOP in the cytosol. L-Isoleucine:2-oxoglutarate aminotransferase (EC 2.6.1.42), encoded by AMED_2179 and AMED_4755. KEGG R02199.
- 2-Oxoglutarate + L-Valine ⇌ L-Glutamate + 3-Methyl-2-oxobutanoate in the cytosol. L-Valine:2-oxoglutarate aminotransferase (EC 2.6.1.42, 2.6.1.6), encoded by AMED_2179 and AMED_4755. KEGG R01214.
- 2-Oxoglutarate + L-Leucine ⇌ L-Glutamate + 4MOP in the cytosol. L-Leucine:2-oxoglutarate aminotransferase (EC 2.6.1.42, 2.6.1.6, 2.6.1.67), encoded by AMED_2179 and AMED_4755. KEGG R01090.
- H2O + NAD + L-Leucine ⇌ NADH + NH3 + H+ + 4MOP in the cytosol. L-leucine:NAD+ oxidoreductase(deaminating) (EC 1.4.1.9), encoded by AMED_6963. KEGG R01088.
- H2O + NAD + L-Valine ⇌ NADH + NH3 + H+ + 3-Methyl-2-oxobutanoate in the cytosol. L-Valine:NAD+ oxidoreductase(deaminating) (EC 1.4.1.-, 1.4.1.23, 1.4.1.9), encoded by AMED_6963. KEGG R01434.
- H2O + Methacrylyl-CoA ⇌ (S)-3-Hydroxyisobutyryl-CoA in the cytosol. (S)-3-Hydroxyisobutyryl-CoA hydro-lyase (EC 4.2.1.17), encoded by AMED_3877 or (AMED_3269 and AMED_5287 and AMED_3826 and AMED_3386 and AMED_3129 and AMED_8398 and AMED_7758 and AMED_7192 and AMED_5339 and AMED_4997 and AMED_3856 and AMED_2481 and AMED_7201 and AMED_2630 and AMED_3831 and AMED_5048 and AMED_7221 and AMED_7169 and AMED_3862 and AMED_6367 and AMED_6970 and AMED_3808 and AMED_2020 and AMED_0542 and AMED_7270 and AMED_3863 and AMED_7199 and AMED_1614 and AMED_2558 and AMED_1060 and AMED_2881 and AMED_7205 and AMED_7125). KEGG R04224.
- 2-methyl-3-hydroxy-butyryl-CoA ⇌ H2O + Tiglyl-CoA in the cytosol. (2S,3S)-3-Hydroxy-2-methylbutanoyl-CoA hydro-liase (EC 4.2.1.17), encoded by (AMED_3269 and AMED_5287 and AMED_3826 and AMED_3386 and AMED_3129 and AMED_8398 and AMED_7758 and AMED_7192 and AMED_5339 and AMED_4997 and AMED_3856 and AMED_2630 and AMED_7201 and AMED_2481 and AMED_3831 and AMED_5048 and AMED_7221 and AMED_7169 and AMED_3862 and AMED_6367 and AMED_6970 and AMED_3808 and AMED_2020 and AMED_0542 and AMED_7270 and AMED_3863 and AMED_7199 and AMED_1614 and AMED_2558 and AMED_1060 and AMED_2881 and AMED_7205 and AMED_7125) or AMED_7893. KEGG R04204.
- FADH2 + Tiglyl-CoA → FAD + H+ + 2-Methylbutyryl-CoA in the cytosol. Branched-chain acyl-CoA dehydrogenase (EC 1.3.99.12), encoded by AMED_7904.
- L-methylmalonyl-CoA ⇌ D-methylmalonyl-CoA in the cytosol. Methylmalonyl-CoA epimerase (EC 5.1.99.1), encoded by AMED_1577. KEGG R02765.
- FADH2 + Dimethylacryloyl-CoA → FAD + H+ + Isovaleryl-CoA in the cytosol. 3-Methylbutanoyl-CoA:(acceptor) 2,3-oxidoreductase (EC 1.3.8.4, 1.3.99.10, 1.3.99.3), encoded by AMED_7920 and AMED_2886. KEGG R04095.
- L-Alanine + 3-Oxo-2-methylpropanoate ⇌ Pyruvate + L-3-Amino-isobutyrate in the cytosol. L-Alanine:3-oxopropanoate aminotransferase (EC 2.6.1.18), encoded by AMED_6836 and AMED_7852 and AMED_4237. KEGG R04187.
- L-methylmalonyl-CoA ⇌ Succinyl-CoA in the cytosol. (R)-Methylmalonyl-CoA CoA-carbonylmutase (EC 5.4.99.2), encoded by AMED_2498. KEGG R00833.

Subsystem: Valine, leucine and isoleucine degradation